Acarbose and validamycin biosynthesis - Streptococcus constellatus subsp. pharyngis C1050
KEGG pathway scg00525
Organism: Streptococcus constellatus subsp. pharyngis C1050 (Prokaryotes > Bacteria > Bacilli > Streptococcus)
Genes are placed on KEGG's reference pathway by orthology. The organism may not use every step.
Class: Metabolism > Biosynthesis of other secondary metabolites

[Reactions]
* D-Glucose 1-phosphate => dTDP-glucose. dTTP + D-Glucose 1-phosphate <=> Diphosphate + dTDP-glucose (R02328, EC 2.7.7.24). Catalysed by glucose-1-phosphate thymidylyltransferase: rmlA (SCI_1188).
* dTDP-glucose => dTDP-4-oxo-6-deoxy-D-glucose. dTDP-glucose <=> dTDP-4-oxo-6-deoxy-D-glucose + H2O (R06513, EC 4.2.1.46). Catalysed by dTDP-glucose 4,6-dehydratase: cpsN (SCI_1186).
